Drug metabolism in Homo sapiens (part 4 of 4)
Subsystem of blankName (saracardoso/Metabolic_Models), a genome-scale metabolic model of Homo sapiens. It holds 572 reactions and 55 genes.

reaction | equation | compartment | EC | gene rule | PMID
MAR12941: CRVSM24itr | cerivastatin-M24 [endoplasmic reticulum] → cerivastatin-M24 [cytosol] | several | - | - | - Closed in the default model.
MAR12547: efflux of cerivastatin-M24 into bile | ATP [cytosol] + H2O [cytosol] + cerivastatin-M24 [cytosol] → ADP [cytosol] + H+ [cytosol] + Pi [cytosol] + cerivastatin-M24 [extracellular] | several | - | ABCG2 | - Closed in the default model.
MAR12548: exit of cerivastatin-M24 into hepatic vein | cerivastatin-M24 [cytosol] → cerivastatin-M24 [extracellular] | several | - | - | 10976657 Closed in the default model.
MAR12534: exit of cerivastatin-M1 into hepatic vein | cerivastatin-M1 [cytosol] → cerivastatin-M1 [extracellular] | several | - | - | 10976657 Closed in the default model.
MAR12535: demethylation of cerivastatin-M23 to M24 in hepatocytes | 2 H+ + NADPH + O2 + SAH + cerivastatin-M23 → H2O2 + NADP+ + SAM + cerivastatin-M24 | endoplasmic reticulum | 1.14.14.1, 1.14.13.- | CYP2C8 or CYP3A4 | 10976657, 12433802, 9172950, 10976657, 20739906, 9804052, 11129127 Closed in the default model.
MAR12536: cerivastatin uptake by hepatocytes by active transport | ATP [cytosol] + H2O [cytosol] + cerivastatin [extracellular] → ADP [cytosol] + H+ [cytosol] + Pi [cytosol] + cerivastatin [cytosol] | several | - | - | 10976657 Closed in the default model.
MAR12537: efflux of cerivastatin by P-gp or BCRP from the enterocytes into lumen | ATP [cytosol] + H2O [cytosol] + cerivastatin [cytosol] → ADP [cytosol] + H+ [cytosol] + Pi [cytosol] + cerivastatin [extracellular] | several | 3.6.3.44 | ABCB1 or ABCG2 | 20103563 Closed in the default model.
MAR12550: cerivastatin uptake by enterocytes | cerivastatin [extracellular] → cerivastatin [cytosol] | several | - | - | 10976657 Closed in the default model.
MAR12939: CRVSitr | cerivastatin [cytosol] → cerivastatin [endoplasmic reticulum] | several | - | - | - Closed in the default model.
MAR12539: demethylation of cerivastatin to M1 in hepatocytes | 2 H+ + NADPH + O2 + SAH + cerivastatin → H2O2 + NADP+ + SAM + cerivastatin-M1 | endoplasmic reticulum | 1.14.14.1, 1.14.13.- | CYP2C8 or CYP3A4 | 12433802, 9172950, 10976657, 20739906, 9804052, 11129127 Closed in the default model.
MAR12557: glucuronidation of cerivastatin-M1 | UDP-glucuronate + cerivastatin-M1 → H+ + UDP + cerivastatin-M1-glucuronide | endoplasmic reticulum | 2.4.1.17 | UGT1A1 or UGT1A3 | 9172950, 11950779, 15801541
MAR12540: beta-glucuronidase of cerivastatin-M1-glucuronide to M1 form | H2O + cerivastatin-M1-glucuronide → glucuronate + cerivastatin-M1 | endoplasmic reticulum | 3.2.1.31 | GUSB | 9172950, 11950779, 15801541
MAR12542: spontaneous conversion of glucuronide to cerivastatin-M22 in hepatocytes | SAM + cerivastatin-M1-glucuronide → glucuronate + H+ + SAH + cerivastatin-M22 | endoplasmic reticulum | - | - | 9172950, 11950779, 15801541 Closed in the default model.
MAR12940: CRVSM22itr | cerivastatin-M22 [endoplasmic reticulum] → cerivastatin-M22 [cytosol] | several | - | - | - Closed in the default model.
MAR12538: de-lactonization of cerivastatin-M22 to cerivastatin-M1 in hepatocytes | H+ + H2O + SAH + cerivastatin-M22 → SAM + cerivastatin-M1 | cytosol | - | - | 9172950, 11950779, 15801541 Closed in the default model.
MAR12541: efflux of cerivastatin-M1 into bile | ATP [cytosol] + H2O [cytosol] + cerivastatin-M1 [cytosol] → ADP [cytosol] + H+ [cytosol] + Pi [cytosol] + cerivastatin-M1 [extracellular] | several | - | ABCG2 | - Closed in the default model.
MAR12543: hydroxylation of cerivastatin to M23 in hepatocytes | H+ + NADPH + O2 + cerivastatin → H2O + NADP+ + cerivastatin-M23 | endoplasmic reticulum | 1.14.14.1 | CYP2C8 | 12433802, 9172950, 10976657, 20739906, 9804052, 11129127 Closed in the default model.
MAR12558: glucuronidation of cerivastatin-M23 | UDP-glucuronate + cerivastatin-M23 → H+ + UDP + cerivastatin-M23-glucuronide | endoplasmic reticulum | 2.4.1.17 | UGT1A1 or UGT1A3 | 9172950, 11950779, 15801541
MAR12544: beta-glucuronidase of cerivastatin-M23-glucuronide to M23 form | H2O + cerivastatin-M23-glucuronide → glucuronate + cerivastatin-M23 | endoplasmic reticulum | 3.2.1.31 | GUSB | 9172950, 11950779, 15801541
MAR12549: spontaneous conversion of glucuronide to cerivastatin-M31 in hepatocytes | SAM + cerivastatin-M23-glucuronide → glucuronate + H+ + SAH + cerivastatin-M31 | endoplasmic reticulum | - | - | 9172950, 11950779, 15801541 Closed in the default model.
MAR12551: cerivastatin uptake by hepatocytes | HCO3- [cytosol] + cerivastatin [extracellular] → HCO3- [extracellular] + cerivastatin [cytosol] | several | - | SLCO1B1 | - Closed in the default model.
MAR12555: uptake of cyclosporine by the enterocytes | cyclosporine [extracellular] → cyclosporine [cytosol] | several | - | - | 1540489 Closed in the default model.
MAR12556: efflux of cyclosporine by P-gp from the enterocytes into lumen | ATP [cytosol] + H2O [cytosol] + cyclosporine [cytosol] → ADP [cytosol] + H+ [cytosol] + Pi [cytosol] + cyclosporine [extracellular] | several | 3.6.3.44 | ABCB1 | 20103563 Closed in the default model.
MAR12943: CSAitr | cyclosporine [cytosol] → cyclosporine [endoplasmic reticulum] | several | - | - | - Closed in the default model.
MAR12562: formation of deoxy-fluvastatin-dinor | CoA + H2O + NAD+ + fluvastatin → acetyl-CoA + H+ + H2O2 + NADH + deoxy-fluvastatin-dinor | peroxisome | 1.3.3.6, 4.2.1.17, 1.1.1.35, 2.3.1.16 | ACAA1 or EHHADH or HSD17B4 or ACOX1 | 9804052, 8104114 Closed in the default model.
MAR12564: oxidation of fluvastatin to N-desisopropyl-fluvastatin in hepatocytes | 4 H+ + NADPH + O2 + 3 SAH + fluvastatin → H2O2 + NADP+ + 3 SAM + N-desisopropyl-fluvastatin | endoplasmic reticulum | 1.14.13.- | CYP2C9 | 10064574, 11368292, 8104114, 9804052 Closed in the default model.
MAR12566: excretion of dehydro-gliclazide into bile | ATP [cytosol] + H2O [cytosol] + dehydro-gliclazide [cytosol] → ADP [cytosol] + H+ [cytosol] + Pi [cytosol] + dehydro-gliclazide [extracellular] | several | - | - | 1794262 Closed in the default model.
MAR12567: dehydrogenation of gliclazide to dehydro-gliclazide in hepatocytes | NADP+ + Gliclazide → H+ + NADPH + dehydro-gliclazide | cytosol | - | - | 8825191 Closed in the default model.
MAR12568: excretion of dehydro-gliclazide into hepatic vein | dehydro-gliclazide [cytosol] → dehydro-gliclazide [extracellular] | several | - | - | 8825191 Closed in the default model.
MAR12569: oxidation of pravastatin to desacyl pravastatin in hepatocytes | 6 H+ + NADPH + 5 SAH + pravastatin → 2 H2O + NADP+ + 5 SAM + desacyl dehydro-pravastatin | endoplasmic reticulum | 1.14.13.- | CYP3A4 | 9929499, 1680649, 9804052, 11192474 Closed in the default model.
MAR12946: DSPVSitr | desacyl dehydro-pravastatin [endoplasmic reticulum] → desacyl dehydro-pravastatin [cytosol] | several | - | - | - Closed in the default model.
MAR12570: efflux of desacyl dehydro-pravastatin into bile | ATP [cytosol] + H2O [cytosol] + desacyl dehydro-pravastatin [cytosol] → ADP [cytosol] + H+ [cytosol] + Pi [cytosol] + desacyl dehydro-pravastatin [extracellular] | several | - | ABCC2 or ABCB11 or ABCG2 | 16714062, 17177112 Closed in the default model.
MAR12571: exit of desacyl dehydro-pravastatin into hepatic vein | desacyl dehydro-pravastatin [cytosol] → desacyl dehydro-pravastatin [extracellular] | several | - | - | 1680649, 11192473, 9804052, 16714062, 18563955 Closed in the default model.
MAR12572: formation of epoxy derivative of tacrolimus in hepatocytes | 3 H+ + O2 + 3 SAH + Tacrolimus → 3 SAM + 31-O-Desmethyl,19-Hydroxy,37, 39-Epoxy-tacrolimus | endoplasmic reticulum | - | - | 12190331, 7536652, 17965516, 16501005 Closed in the default model.
MAR12720: glucuronidation of fluvastatin | UDP-glucuronate + fluvastatin → H+ + UDP + fluvstatin-glucuronide | endoplasmic reticulum | - | - | 15801541, 11950779, 8104114 Closed in the default model.
MAR12857: spontaneous conversion of glucuronide to trans-lactone-fluvastatin in hepatocytes | fluvstatin-glucuronide → glucuronate + trans-lactone-fluvastatin | endoplasmic reticulum | - | - | 15801541, 11950779, 8104114 Closed in the default model.
MAR12724: hydrolysis of lactone to fluvastatin in hepatocytes | H2O + trans-lactone-fluvastatin → fluvastatin | endoplasmic reticulum | - | - | 15801541, 11950779, 8104114 Closed in the default model.
MAR12984: TLACFVSitr | trans-lactone-fluvastatin [endoplasmic reticulum] → trans-lactone-fluvastatin [cytosol] | several | - | - | - Closed in the default model.
MAR12858: exit of trans-lactone-fluvastatin into hepatic vein for excretion in urine | trans-lactone-fluvastatin [cytosol] → trans-lactone-fluvastatin [extracellular] | several | - | - | 8104114, 11368292 Closed in the default model.
MAR12725: efflux of fluvastatin into bile for excretion into faeces | ATP [cytosol] + H2O [cytosol] + fluvastatin [cytosol] → ADP [cytosol] + H+ [cytosol] + Pi [cytosol] + fluvastatin [extracellular] | several | - | - | - Closed in the default model.
MAR12727: uptake of fluvastatin by enterocytes | HCO3- [cytosol] + fluvastatin [extracellular] → HCO3- [extracellular] + fluvastatin [cytosol] | several | - | SLCO2B1 | - Closed in the default model.
MAR12726: efflux of fluvastatin from enterocytes into portal blood | fluvastatin [cytosol] → fluvastatin [extracellular] | several | - | - | 11368292 Closed in the default model.
MAR12854: threo isomer formation of fluvastatin | fluvastatin → threo-isomer of fluvastain | cytosol | - | - | 8104114 Closed in the default model.
MAR12855: exit of threo-isomer of fluvastain into hepatic vein for excretion in urine | threo-isomer of fluvastain [cytosol] → threo-isomer of fluvastain [extracellular] | several | - | - | 8104114, 11368292 Closed in the default model.
MAR12948: FVSitx | fluvastatin [cytosol] → fluvastatin [peroxisome] | several | - | - | - Closed in the default model.
MAR12994: FVSCOAhc | ATP + CoA + fluvastatin → AMP + PPi + fluvastatin-CoA form | cytosol | - | - | - Closed in the default model.
MAR12949: FVSCOAitx | fluvastatin-CoA form [cytosol] → fluvastatin-CoA form [peroxisome] | several | - | - | - Closed in the default model.
MAR12808: beta oxidation (4 cycles) & CYP oxidation of fluvastatin-CoA to des-isoproylpropionic-acid-fluvastatin-CoA in hepatocytes | 4 CoA + 2 H2O + 4 NAD+ + NADPH + 2 O2 + fluvastatin-CoA form → 4 acetyl-CoA + 3 H+ + 2 H2O2 + 4 NADH + NADP+ + des-isoproylpropionic-acid-fluvastatin-CoA | peroxisome | 1.3.3.6, 4.2.1.17, 1.1.1.35, 2.3.1.16, 1.14.13.- | ACAA1 or EHHADH or HSD17B4 or CYP2C9 or ACOX1 | 9804052, 8104114 Closed in the default model.
MAR12973: PROFVSCOAitx | des-isoproylpropionic-acid-fluvastatin-CoA [peroxisome] → des-isoproylpropionic-acid-fluvastatin-CoA [cytosol] | several | - | - | - Closed in the default model.
MAR12809: thioesterase/ hydrolase for release of des-isoproylpropionic-acid-fluvastatin in hepatocytes | H2O + 2 SAM + des-isoproylpropionic-acid-fluvastatin-CoA → CoA + 2 H+ + 2 SAH + des-isoproylpropionic-acid-fluvastatin | cytosol | - | - | 9804052, 8104114 Closed in the default model.
MAR12810: exit of des-isoproylpropionic-acid-fluvastatin into hepatic vein | des-isoproylpropionic-acid-fluvastatin [cytosol] → des-isoproylpropionic-acid-fluvastatin [extracellular] | several | - | - | 8104114, 11368292 Closed in the default model.
MAR13023: FVSitr | fluvastatin [cytosol] → fluvastatin [endoplasmic reticulum] | several | - | - | - Closed in the default model.
MAR12730: excretion of gliclazide into bile | ATP [cytosol] + H2O [cytosol] + Gliclazide [cytosol] → ADP [cytosol] + H+ [cytosol] + Pi [cytosol] + Gliclazide [extracellular] | several | - | - | 1794262 Closed in the default model.
MAR12731: uptake of gliclazide into enterocytes | Gliclazide [extracellular] → Gliclazide [cytosol] | several | - | - | 18844675, 1794262 Closed in the default model.
MAR12953: GLZitr | Gliclazide [cytosol] → Gliclazide [endoplasmic reticulum] | several | - | - | - Closed in the default model.
MAR12790: oxidation of gliclazide to methyl-hydroxy-gliclazide in hepatocytes | H+ + NADPH + O2 + Gliclazide → H2O + NADP+ + Methyl-hydroxy-gliclazide | endoplasmic reticulum | 1.14.13.-, 1.14.14.1 | CYP2C18 or CYP2C9 or CYP2C19 | 18204476, 1794262, 17517049, 8825191, 3984386 Closed in the default model.
MAR13017: MHGLZitr | Methyl-hydroxy-gliclazide [endoplasmic reticulum] → Methyl-hydroxy-gliclazide [cytosol] | several | - | - | - Closed in the default model.
MAR12789: excretion of Methyl-hydroxy-gliclazide into bile | ATP [cytosol] + H2O [cytosol] + Methyl-hydroxy-gliclazide [cytosol] → ADP [cytosol] + H+ [cytosol] + Pi [cytosol] + Methyl-hydroxy-gliclazide [extracellular] | several | - | - | 1794262 Closed in the default model.
MAR12791: excretion of Methyl-hydroxy-gliclazide into hepatic vein | Methyl-hydroxy-gliclazide [cytosol] → Methyl-hydroxy-gliclazide [extracellular] | several | - | - | 8825191 Closed in the default model.
MAR12756: oxidation of losartan to active metabolite EXP3174 (M6) in hepatocytes | O2 + Losartan → H+ + H2O + Losartan-E3174/ losartan-M6 | endoplasmic reticulum | 1.14.13.- | CYP2C9 or CYP3A4 | 16029066, 7736913, 1352222, 8529329, 7736926, 11408373 Closed in the default model.
MAR12765: glucuronidation of losartan-M6 to losartan-M4 in hepatocytes | UDP-glucuronate + Losartan-E3174/ losartan-M6 → UDP + Losartan-M4 (glucuronide derivative) | endoplasmic reticulum | - | - | 16029066, 1352222, 18378273 Closed in the default model.
MAR13016: LST4EXPitr | Losartan-E3174/ losartan-M6 [endoplasmic reticulum] → Losartan-E3174/ losartan-M6 [cytosol] | several | - | - | - Closed in the default model.
MAR12757: uptake of Losartan-E3174 into hepatocytes | chloride [cytosol] + Losartan-E3174/ losartan-M6 [extracellular] → chloride [extracellular] + Losartan-E3174/ losartan-M6 [cytosol] | several | - | - | 12024214 Closed in the default model.
MAR12859: efflux of Torasemide-M1 into hepatic vein | chloride [extracellular] + Torasemide-M1 [cytosol] → chloride [cytosol] + Torasemide-M1 [extracellular] | several | - | - | 9474471 Closed in the default model.
MAR12771: uptake of Losartan-N2-glucuronide / Losartan-M7 into hepatocytes | chloride [cytosol] + Losartan-N2-glucuronide / Losartan-M7 [extracellular] → chloride [extracellular] + Losartan-N2-glucuronide / Losartan-M7 [cytosol] | several | - | - | 12024214 Closed in the default model.
MAR12861: efflux of Torasemide-M3 into hepatic vein | chloride [extracellular] + Torasemide-M3 [cytosol] → chloride [cytosol] + Torasemide-M3 [extracellular] | several | - | - | 9474471 Closed in the default model.
MAR12772: uptake of losartan via antiport into enterocytes | chloride [cytosol] + Losartan [extracellular] → chloride [extracellular] + Losartan [cytosol] | several | - | - | 12024214 Closed in the default model.
MAR12863: efflux of Torasemide-M5 into hepatic vein | chloride [extracellular] + Torasemide-M5 [cytosol] → chloride [cytosol] + Torasemide-M5 [extracellular] | several | - | - | 9474471 Closed in the default model.
MAR12866: efflux of Torasemide into hepatic vein | chloride [extracellular] + Torasemide [cytosol] → chloride [cytosol] + Torasemide [extracellular] | several | - | - | 9474471 Closed in the default model.
MAR12865: uptake of torasemide into enterocytes via antiport | HCO3- [cytosol] + Torasemide [extracellular] → HCO3- [extracellular] + Torasemide [cytosol] | several | - | - | - Closed in the default model.
MAR12986: TMDitr | Torasemide [cytosol] → Torasemide [endoplasmic reticulum] | several | - | - | - Closed in the default model.
MAR12860: tolyl methylhydroxylation of torasemide in hepatocytes | H+ + NADPH + O2 + Torasemide → H2O + NADP+ + Torasemide-M1 | endoplasmic reticulum | 1.14.13.- | CYP2C9 | 7891318, 9474471, 15592327, 16969365, 19442083 Closed in the default model.
MAR12864: oxidation of torasemide-M1 to M5 in hepatocytes | O2 + Torasemide-M1 → H+ + H2O + Torasemide-M5 | endoplasmic reticulum | 1.14.13.- | CYP2C9 | 7891318, 9474471, 15592327, 16969365, 19442083 Closed in the default model.
MAR12987: TMDM1itr | Torasemide-M1 [endoplasmic reticulum] → Torasemide-M1 [cytosol] | several | - | - | - Closed in the default model.
MAR12862: hydroxylation of torasemide to torasemide-M3 in hepatocytes | H+ + NADPH + O2 + Torasemide → H2O + NADP+ + Torasemide-M3 | endoplasmic reticulum | - | - | 7891318, 9474471, 15592327, 16969365, 19442083 Closed in the default model.
MAR12867: uptake of torasemide into hepatocytes via OAT1 | AKG [cytosol] + Na+ [extracellular] + Torasemide [extracellular] → AKG [extracellular] + Na+ [cytosol] + Torasemide [cytosol] | several | - | SLC22A6 | 15039295, 16934049, 15592327, 10919840 Closed in the default model.
MAR12868: uptake of torasemide into enterocytes via diffusion | Torasemide [extracellular] → Torasemide [cytosol] | several | - | - | - Closed in the default model.
MAR12760: efflux of losartan by P-gp from the enterocytes into lumen | ATP [cytosol] + H2O [cytosol] + Losartan [cytosol] → ADP [cytosol] + H+ [cytosol] + Pi [cytosol] + Losartan [extracellular] | several | 3.6.3.44 | ABCB1 | 20103563 Closed in the default model.
MAR12773: uptake of losartan via diffusion into enterocytes | Losartan [extracellular] → Losartan [cytosol] | several | - | - | 10725273, 18824524 Closed in the default model.
MAR12959: LSTNitr | Losartan [cytosol] → Losartan [endoplasmic reticulum] | several | - | - | - Closed in the default model.
MAR12758: formation of losartan-N1-glucuronide in hepatocytes | UDP-glucuronate + Losartan → UDP + Losartan-N1-glucuronide | endoplasmic reticulum | 2.4.1.17 | UGT1A10 | 18378273 Closed in the default model.
MAR12761: oxidation of losartan to Losartan-M1 in hepatocytes | H+ + NADPH + O2 + Losartan → H2O + NADP+ + Losartan-M1 | endoplasmic reticulum | 1.14.13.- | CYP2C9 or CYP3A4 | 16029066, 1352222, 18378273 Closed in the default model.
MAR12763: oxidation of losartan to Losartan-M2 in hepatocytes | H+ + NADPH + O2 + Losartan → H2O + NADP+ + Losartan-M2 | endoplasmic reticulum | 1.14.13.- | CYP2C9 or CYP3A4 | 16029066, 1352222, 18378273 Closed in the default model.
MAR12767: oxidation of losartan to Losartan-M5 in hepatocytes | H+ + NADPH + O2 + Losartan → H2O + NADP+ + Losartan-M5 | endoplasmic reticulum | 1.14.13.- | CYP2C9 or CYP3A4 | 16029066, 1352222, 18378273 Closed in the default model.
MAR12770: glucuronidation of losartan to losartan-M7/Losartan-N2-glucuronide in hepatocytes | UDP-glucuronate + Losartan → UDP + Losartan-N2-glucuronide / Losartan-M7 | endoplasmic reticulum | 2.4.1.17 | UGT2B7 or UGT2B17 or UGT1A9 or UGT1A1 or UGT1A8 or UGT1A10 or UGT1A3 or UGT1A7 or UGT1A4 | 16029066, 1352222, 18378273 Closed in the default model.
MAR12964: LSTNM7itr | Losartan-N2-glucuronide / Losartan-M7 [endoplasmic reticulum] → Losartan-N2-glucuronide / Losartan-M7 [cytosol] | several | - | - | - Closed in the default model.
MAR12774: reconversion of open acid form to lactone form of lovastatin | ATP + lovastatin-hydroxyacid form → AMP + PPi + lovastatin lactone form | cytosol | - | - | 11560866, 7905377, 11950779 Closed in the default model.
MAR12775: conversion of pro-durg lovastatin to active hydroxyacid form in hepatocytes | H2O + lovastatin lactone form → H+ + lovastatin-hydroxyacid form | cytosol | 3.1.1.2 | PON3 | 9929499, 15772423, 1929403 Closed in the default model.
MAR12776: efflux of lovastatin acid by P-gp from the enterocytes into lumen | ATP [cytosol] + H2O [cytosol] + lovastatin-hydroxyacid form [cytosol] → ADP [cytosol] + H+ [cytosol] + Pi [cytosol] + lovastatin-hydroxyacid form [extracellular] | several | 3.6.3.44 | ABCB1 | 20103563 Closed in the default model.
MAR12967: LVSTACIDitr | lovastatin-hydroxyacid form [cytosol] → lovastatin-hydroxyacid form [endoplasmic reticulum] | several | - | - | - Closed in the default model.
MAR12777: hydroxylation of lovastatin-hydroxyacid form to 6-beta-hydroxy-lovastatin-acid form | H+ + NADPH + O2 + lovastatin-hydroxyacid form → H2O + NADP+ + 6'-beta-hydroxy-lovastatin-acid form | endoplasmic reticulum | 1.14.13.-, 1.14.14.1 | CYP3A5 or CYP2C8 or CYP3A4 | 15998357 Closed in the default model.
MAR12916: 6HLVSTACIDitr | 6'-beta-hydroxy-lovastatin-acid form [endoplasmic reticulum] → 6'-beta-hydroxy-lovastatin-acid form [cytosol] | several | - | - | - Closed in the default model.
MAR12778: hydroxylation of lovastatin-hydroxyacid form to 6-beta-hydroxy-lovastatin-acid form | H+ + NADPH + O2 + lovastatin-hydroxyacid form → 2 H2O + NADP+ + 6'-exomethylene-lovastatin-acid form | endoplasmic reticulum | 1.14.13.-, 1.14.14.1 | CYP3A5 or CYP2C8 or CYP3A4 | 15998357 Closed in the default model.
MAR12919: 6MELVACIDitr | 6'-exomethylene-lovastatin-acid form [endoplasmic reticulum] → 6'-exomethylene-lovastatin-acid form [cytosol] | several | - | - | - Closed in the default model.
MAR12782: efflux of lovastatin lactone by P-gp from the enterocytes into lumen | ATP [cytosol] + H2O [cytosol] + lovastatin lactone form [cytosol] → ADP [cytosol] + H+ [cytosol] + Pi [cytosol] + lovastatin lactone form [extracellular] | several | 3.6.3.44 | ABCB1 | 20103563 Closed in the default model.
MAR12783: uptake of lovastatin by enterocytes | lovastatin lactone form [extracellular] → lovastatin lactone form [cytosol] | several | - | - | 16714062 Closed in the default model.
MAR12965: LVSTitr | lovastatin lactone form [cytosol] → lovastatin lactone form [endoplasmic reticulum] | several | - | - | - Closed in the default model.
MAR12779: oxidation of lovastatin to 3-hydroxy-lovastatin in hepatocytes | H+ + NADPH + O2 + lovastatin lactone form → H2O + NADP+ + 3''-hydroxy-lovastatin lactone form | endoplasmic reticulum | 1.14.13.-, 1.14.14.1 | CYP3A5 or CYP2C8 or CYP3A4 | 1929403, 15998357, 11029845 Closed in the default model.
MAR12893: 3HLVSTitr | 3''-hydroxy-lovastatin lactone form [endoplasmic reticulum] → 3''-hydroxy-lovastatin lactone form [cytosol] | several | - | - | - Closed in the default model.
MAR12780: oxidation of lovastatin to 6-beta-hydroxy-lovastatin in hepatocytes | H+ + NADPH + O2 + lovastatin lactone form → H2O + NADP+ + 6'-beta-hydroxy-lovastatin lactone form | endoplasmic reticulum | 1.14.13.-, 1.14.14.1 | CYP3A5 or CYP2C8 or CYP3A4 | 1929403, 15998357, 11029845 Closed in the default model.
MAR12915: 6HLVSTitr | 6'-beta-hydroxy-lovastatin lactone form [endoplasmic reticulum] → 6'-beta-hydroxy-lovastatin lactone form [cytosol] | several | - | - | - Closed in the default model.
MAR12781: oxidation of lovastatin to 6-exomethylene-lovastatin in hepatocytes | H+ + NADPH + O2 + lovastatin lactone form → 2 H2O + NADP+ + 6'-exomethylene-lovastatin lactone form | endoplasmic reticulum | 1.14.13.-, 1.14.14.1 | CYP3A5 or CYP2C8 or CYP3A4 | 1929403, 15998357, 11029845 Closed in the default model.
MAR12920: 6MELVSTitr | 6'-exomethylene-lovastatin lactone form [endoplasmic reticulum] → 6'-exomethylene-lovastatin lactone form [cytosol] | several | - | - | - Closed in the default model.
MAR12784: efflux of midazolam-glucuronide into hepatic vein | Midazolam-glucuronide [cytosol] → Midazolam-glucuronide [extracellular] | several | - | - | 18256203, 7199324 Closed in the default model.
MAR12785: uptake of midazolam by enterocytes | Midazolam [extracellular] → Midazolam [cytosol] | several | - | - | 17498391 Closed in the default model.
MAR12786: efflux of midazolam by P-gp from the enterocytes into lumen | ATP [cytosol] + H2O [cytosol] + Midazolam [cytosol] → ADP [cytosol] + H+ [cytosol] + Pi [cytosol] + Midazolam [extracellular] | several | 3.6.3.44 | ABCB1 | 12751631 Closed in the default model.
MAR12968: MDZitr | Midazolam [cytosol] → Midazolam [endoplasmic reticulum] | several | - | - | - Closed in the default model.
MAR12995: MDZGLChr | UDP-glucuronate + Midazolam → UDP + Midazolam-glucuronide | endoplasmic reticulum | - | - | - Closed in the default model.
MAR12969: MDZGLCitr | Midazolam-glucuronide [endoplasmic reticulum] → Midazolam-glucuronide [cytosol] | several | - | - | - Closed in the default model.
MAR12811: efflux of pitavastatin by BCRP from the enterocytes into lumen | ATP [cytosol] + H2O [cytosol] + pitavastatin [cytosol] → ADP [cytosol] + H+ [cytosol] + Pi [cytosol] + pitavastatin [extracellular] | several | - | ABCG2 | - Closed in the default model.
MAR12820: uptake of pitavastatin by enterocytes | HCO3- [cytosol] + pitavastatin [extracellular] → HCO3- [extracellular] + pitavastatin [cytosol] | several | - | SLCO1A2 or SLCO2B1 | - Closed in the default model.
MAR12819: efflux of pitavastatin from enterocytes into portal blood | pitavastatin [cytosol] → pitavastatin [extracellular] | several | - | - | 17721009, 17657716, 17086094 Closed in the default model.
MAR13021: PTVSTitr | pitavastatin [cytosol] → pitavastatin [endoplasmic reticulum] | several | - | - | - Closed in the default model.
MAR12812: glucuronidation of pitavastatin in hepatocytes | 2 UDP-glucuronate + pitavastatin → 2 UDP + pitavastatin-glucuronide | endoplasmic reticulum | 2.4.1.17 | UGT1A6 or UGT2B7 or UGT1A1 or UGT1A3 or UGT1A4 | 12519692, 15801541, 11950779 Closed in the default model.
MAR12813: spontaneous conversion of glucuronide to lactone form of pitavastatin in hepatocytes | pitavastatin-glucuronide → 2 glucuronate + pitavastatin-lactone | endoplasmic reticulum | - | - | 12519692, 15801541, 11950779 Closed in the default model.
MAR12818: hydrolysis of latone to free acid form of pitavastatin in hepatocytes | 2 H2O + pitavastatin-lactone → 2 H+ + pitavastatin | endoplasmic reticulum | 3.1.1.2 | PON3 | 12519692, 15801541, 11950779 Closed in the default model.
MAR12815: oxidation of pitavastatin to pitavastatin-M13 in hepatocytes | H+ + NADPH + 2 O2 + pitavastatin → H2O2 + NADP+ + pitavastatin-M13 | endoplasmic reticulum | 1.14.13.-, 1.14.14.1 | CYP2C9 or CYP2C8 | 12519692, 10077432 Closed in the default model.
MAR12975: PTVSTM13itr | pitavastatin-M13 [endoplasmic reticulum] → pitavastatin-M13 [cytosol] | several | - | - | - Closed in the default model.
MAR12976: PTVSTM13te | pitavastatin-M13 [cytosol] → pitavastatin-M13 [extracellular] | several | - | - | - Closed in the default model.
MAR12817: oxidation of pitavastatin to pitavastatin-M3 in hepatocytes | O2 + pitavastatin → 2 H2O + pitavastatin-M3 | endoplasmic reticulum | 1.14.13.- | CYP3A4 | 12519692, 10077432 Closed in the default model.
MAR12974: PTVSTLACitr | pitavastatin-lactone [endoplasmic reticulum] → pitavastatin-lactone [cytosol] | several | - | - | - Closed in the default model.
MAR12814: exit of pravastatin-lactone into hepatic vein | pitavastatin-lactone [cytosol] → pitavastatin-lactone [extracellular] | several | - | - | 12519692, 22356292 Closed in the default model.
MAR12821: pravastatin efflux into lumen for excretion into feces | ATP [cytosol] + H2O [cytosol] + pravastatin [cytosol] → ADP [cytosol] + H+ [cytosol] + Pi [cytosol] + pravastatin [extracellular] | several | - | ABCC2 or ABCG2 | 17177112 Closed in the default model.
MAR12825: uptake of pravastatin by enterocytes via proton coupled mechanism | H+ [extracellular] + pravastatin [extracellular] → H+ [cytosol] + pravastatin [cytosol] | several | - | - | 11192473, 1680649, 11192473 Closed in the default model.
MAR12827: pravastatin exit into portal blood | pravastatin [cytosol] → pravastatin [extracellular] | several | - | - | 11192473 Closed in the default model.
MAR12826: uptake of pravastatin by enterocytes | HCO3- [cytosol] + pravastatin [extracellular] → HCO3- [extracellular] + pravastatin [cytosol] | several | - | SLCO2B1 | 12724351 Closed in the default model.
MAR12979: PVSitr | pravastatin [cytosol] → pravastatin [endoplasmic reticulum] | several | - | - | - Closed in the default model.
MAR12822: glucuronidation of pravastatin in hepatocytes | UDP-glucuronate + pravastatin → H+ + UDP + pravastatin glucuronide | endoplasmic reticulum | - | - | 1680649, 11950779 Closed in the default model.
MAR12980: PVSGLUCitr | pravastatin glucuronide [endoplasmic reticulum] → pravastatin glucuronide [cytosol] | several | - | - | - Closed in the default model.
MAR12823: efflux of pravastatin glucuronide into bile | ATP [cytosol] + H2O [cytosol] + pravastatin glucuronide [cytosol] → ADP [cytosol] + H+ [cytosol] + Pi [cytosol] + pravastatin glucuronide [extracellular] | several | - | ABCC2 or ABCB11 or ABCG2 | 16714062, 17177112 Closed in the default model.
MAR12824: exit of pravastatin glucuronide into hepatic vein | pravastatin glucuronide [cytosol] → pravastatin glucuronide [extracellular] | several | - | - | 1680649, 11192473, 9804052, 16714062, 18563955 Closed in the default model.
MAR12869: formation of triol metabolite of pravastatin in hepatocytes | 2 H+ + 2 NADPH + 2 O2 + pravastatin → H2O2 + 2 NADP+ + triol metabolite of pravastatin | endoplasmic reticulum | 1.14.13.- | CYP3A4 | 9929499, 1680649, 9804052, 11192474 Closed in the default model.
MAR13019: TRIPVSitr | triol metabolite of pravastatin [endoplasmic reticulum] → triol metabolite of pravastatin [cytosol] | several | - | - | - Closed in the default model.
MAR12870: efflux of triol metabolite of pravastatin into bile | ATP [cytosol] + H2O [cytosol] + triol metabolite of pravastatin [cytosol] → ADP [cytosol] + H+ [cytosol] + Pi [cytosol] + triol metabolite of pravastatin [extracellular] | several | - | ABCC2 or ABCB11 or ABCG2 | 16714062, 17177112 Closed in the default model.
MAR12871: exit of triol metabolite of pravastatin into hepatic vein | triol metabolite of pravastatin [cytosol] → triol metabolite of pravastatin [extracellular] | several | - | - | 1680649, 11192473, 9804052, 16714062, 18563955 Closed in the default model.
MAR12838: efflux of simvastatin dihydroxy acid form into bile | ATP [cytosol] + H2O [cytosol] + simvastatin dihydroxy acid form [cytosol] → ADP [cytosol] + H+ [cytosol] + Pi [cytosol] + simvastatin dihydroxy acid form [extracellular] | several | - | ABCB1 | - Closed in the default model.
MAR12839: beta-glucuronidation of simvastatin-acyl-glucuronide to simvastatin dihydroxy acid form | H2O + simvastatin-acyl-glucuronide → glucuronate + H+ + simvastatin dihydroxy acid form | endoplasmic reticulum | 3.2.1.31 | GUSB | 11950779
MAR12843: glucuronidation of the open acid form of simvastatin | UDP-glucuronate + simvastatin dihydroxy acid form → UDP + simvastatin-acyl-glucuronide | endoplasmic reticulum | 2.4.1.17 | UGT1A1 or UGT1A3 | 11950779
MAR12842: spontaneous conversion of glucuronide to lactone form of simvastatin | simvastatin-acyl-glucuronide → glucuronate + simvastatin lactone form | endoplasmic reticulum | - | - | 11950779 Closed in the default model.
MAR12840: efflux of simvastatin dihydroxy acid form into hepatic vein | simvastatin dihydroxy acid form [cytosol] → simvastatin dihydroxy acid form [extracellular] | several | - | - | 1971563 Closed in the default model.
MAR12841: efflux of simvastatin by P-gp from the enterocytes into lumen | ATP [cytosol] + H2O [cytosol] + simvastatin lactone form [cytosol] → ADP [cytosol] + H+ [cytosol] + Pi [cytosol] + simvastatin lactone form [extracellular] | several | 3.6.3.44 | ABCB1 | 15616150 Closed in the default model.
MAR12846: uptake of simvastatin by enterocytes | simvastatin lactone form [extracellular] → simvastatin lactone form [cytosol] | several | - | - | 16714062 Closed in the default model.
MAR12844: conversion of simvastatin pro-drug to active form | H2O + simvastatin lactone form → H+ + simvastatin dihydroxy acid form | cytosol | 3.1.1.2 | PON3 | 1976071, 9321523, 1971563, 11950779 Closed in the default model.
MAR12845: conversion of open acid form to lactone form of simvastatin | ATP + simvastatin dihydroxy acid form → AMP + PPi + simvastatin lactone form | cytosol | - | - | 11950779 Closed in the default model.
MAR13012: SMVitr | simvastatin lactone form [cytosol] → simvastatin lactone form [endoplasmic reticulum] | several | - | - | - Closed in the default model.
MAR13020: SMVACIDitr | simvastatin dihydroxy acid form [cytosol] → simvastatin dihydroxy acid form [endoplasmic reticulum] | several | - | - | - Closed in the default model.
MAR12847: uptake of simvastatin by hepatocytes | HCO3- [cytosol] + simvastatin lactone form [extracellular] → HCO3- [extracellular] + simvastatin lactone form [cytosol] | several | - | SLCO1B1 | 21245207, 19785645, 21942630 Closed in the default model.
MAR12851: uptake of tacrolimus by enterocytes | Tacrolimus [extracellular] → Tacrolimus [cytosol] | several | - | - | 12676880 Closed in the default model.
MAR12852: efflux of tacrolimus into intestinal lumen by P-gp | ATP [cytosol] + H2O [cytosol] + Tacrolimus [cytosol] → ADP [cytosol] + H+ [cytosol] + Pi [cytosol] + Tacrolimus [extracellular] | several | - | ABCB1 | - Closed in the default model.
MAR12982: TACRitr | Tacrolimus [cytosol] → Tacrolimus [endoplasmic reticulum] | several | - | - | - Closed in the default model.